A KEGG organism pathway
Organism: Pararhodospirillum photometricum (Prokaryotes > Bacteria > Alphaproteobacteria > Pararhodospirillum)
Projected from a reference pathway through KEGG orthologs, so not all of it need apply to this organism.
Only part of this genome's gene assignments is listed here. (part 3 of 7)

[Reaction sequence 39]
1. UDP-glucose <=> UDP-glucuronate. UDP-glucose + H2O + 2 NAD+ <=> UDP-glucuronate + 2 NADH + 2 H+ (R00286, EC 1.1.1.22). Catalysed by UDPglucose 6-dehydrogenase: RSPPHO_00815.
2. UDP-glucuronate <=> UDP-D-galacturonate (R01385, EC 5.1.3.6). Catalysed by UDP-glucuronate 4-epimerase: RSPPHO_02502.

[Reaction sequence 40 (genes listed for only part of it)]
1. Palmitoyl-CoA <=> trans-Hexadec-2-enoyl-CoA. Reaction R01279.
2. trans-Hexadec-2-enoyl-CoA <=> (S)-3-Hydroxyhexadecanoyl-CoA. (S)-3-Hydroxyhexadecanoyl-CoA <=> trans-Hexadec-2-enoyl-CoA + H2O (R04738, EC 4.2.1.17). Catalysed by enoyl-CoA hydratase: RSPPHO_01357.
3. (S)-3-Hydroxyhexadecanoyl-CoA <=> 3-Oxopalmitoyl-CoA. (S)-3-Hydroxyhexadecanoyl-CoA + NAD+ <=> 3-Oxopalmitoyl-CoA + NADH + H+ (R04737, EC 1.1.1.35). Catalysed by 3-hydroxyacyl-CoA dehydrogenase: RSPPHO_02811.
4. 3-Oxopalmitoyl-CoA <=> Tetradecanoyl-CoA + Acetyl-CoA. Tetradecanoyl-CoA + Acetyl-CoA <=> CoA + 3-Oxopalmitoyl-CoA (R03991, EC 2.3.1.16). Catalysed by acetyl-CoA acyltransferase: RSPPHO_02813.
5. Tetradecanoyl-CoA <=> trans-Tetradec-2-enoyl-CoA. Reaction R03990.
6. trans-Tetradec-2-enoyl-CoA <=> (S)-3-Hydroxytetradecanoyl-CoA. (S)-3-Hydroxytetradecanoyl-CoA <=> trans-Tetradec-2-enoyl-CoA + H2O (R04740, EC 4.2.1.17). Catalysed by enoyl-CoA hydratase: RSPPHO_01357.
7. (S)-3-Hydroxytetradecanoyl-CoA <=> 3-Oxotetradecanoyl-CoA. (S)-3-Hydroxytetradecanoyl-CoA + NAD+ <=> 3-Oxotetradecanoyl-CoA + NADH (R04739, EC 1.1.1.35). Catalysed by 3-hydroxyacyl-CoA dehydrogenase: RSPPHO_02811.
8. 3-Oxotetradecanoyl-CoA <=> Lauroyl-CoA + Acetyl-CoA. Lauroyl-CoA + Acetyl-CoA <=> CoA + 3-Oxotetradecanoyl-CoA (R03858, EC 2.3.1.16). Catalysed by acetyl-CoA acyltransferase: RSPPHO_02813.
9. Lauroyl-CoA <=> 2-trans-Dodecenoyl-CoA. Reaction R03857.
10. 2-trans-Dodecenoyl-CoA <=> (S)-3-Hydroxydodecanoyl-CoA. (S)-3-Hydroxydodecanoyl-CoA <=> 2-trans-Dodecenoyl-CoA + H2O (R04170, EC 4.2.1.17). Catalysed by enoyl-CoA hydratase: RSPPHO_01357.
11. (S)-3-Hydroxydodecanoyl-CoA <=> 3-Oxododecanoyl-CoA. (S)-3-Hydroxydodecanoyl-CoA + NAD+ <=> 3-Oxododecanoyl-CoA + NADH + H+ (R04741, EC 1.1.1.35). Catalysed by 3-hydroxyacyl-CoA dehydrogenase: RSPPHO_02811.
12. 3-Oxododecanoyl-CoA <=> Decanoyl-CoA + Acetyl-CoA. Decanoyl-CoA + Acetyl-CoA <=> CoA + 3-Oxododecanoyl-CoA (R04742, EC 2.3.1.16). Catalysed by acetyl-CoA acyltransferase: RSPPHO_02813.
13. Decanoyl-CoA <=> trans-Dec-2-enoyl-CoA. Reaction R04754.
14. trans-Dec-2-enoyl-CoA <=> (S)-Hydroxydecanoyl-CoA. (S)-Hydroxydecanoyl-CoA <=> trans-Dec-2-enoyl-CoA + H2O (R04744, EC 4.2.1.17). Catalysed by enoyl-CoA hydratase: RSPPHO_01357.
15. (S)-Hydroxydecanoyl-CoA <=> 3-Oxodecanoyl-CoA. (S)-Hydroxydecanoyl-CoA + NAD+ <=> 3-Oxodecanoyl-CoA + NADH + H+ (R04743, EC 1.1.1.35). Catalysed by 3-hydroxyacyl-CoA dehydrogenase: RSPPHO_02811.
16. 3-Oxodecanoyl-CoA <=> Octanoyl-CoA + Acetyl-CoA. Octanoyl-CoA + Acetyl-CoA <=> CoA + 3-Oxodecanoyl-CoA (R03778, EC 2.3.1.16). Catalysed by acetyl-CoA acyltransferase: RSPPHO_02813.
17. Octanoyl-CoA <=> trans-Oct-2-enoyl-CoA. Reaction R03777.
18. trans-Oct-2-enoyl-CoA <=> (S)-3-Hydroxyoctanoyl-CoA. (S)-3-Hydroxyoctanoyl-CoA <=> trans-Oct-2-enoyl-CoA + H2O (R04746, EC 4.2.1.17). Catalysed by enoyl-CoA hydratase: RSPPHO_01357.
19. (S)-3-Hydroxyoctanoyl-CoA <=> 3-Oxooctanoyl-CoA. (S)-3-Hydroxyoctanoyl-CoA + NAD+ <=> 3-Oxooctanoyl-CoA + NADH + H+ (R04745, EC 1.1.1.35). Catalysed by 3-hydroxyacyl-CoA dehydrogenase: RSPPHO_02811.
20. 3-Oxooctanoyl-CoA <=> Hexanoyl-CoA + Acetyl-CoA. Hexanoyl-CoA + Acetyl-CoA <=> CoA + 3-Oxooctanoyl-CoA (R04747, EC 2.3.1.16). Catalysed by acetyl-CoA acyltransferase: RSPPHO_02813.
21. Hexanoyl-CoA <=> trans-Hex-2-enoyl-CoA. Reaction R04751.
22. trans-Hex-2-enoyl-CoA <=> (S)-Hydroxyhexanoyl-CoA. (S)-Hydroxyhexanoyl-CoA <=> trans-Hex-2-enoyl-CoA + H2O (R04749, EC 4.2.1.17). Catalysed by enoyl-CoA hydratase: RSPPHO_01357.
23. (S)-Hydroxyhexanoyl-CoA <=> 3-Oxohexanoyl-CoA. (S)-Hydroxyhexanoyl-CoA + NAD+ <=> 3-Oxohexanoyl-CoA + NADH + H+ (R04748, EC 1.1.1.35). Catalysed by 3-hydroxyacyl-CoA dehydrogenase: RSPPHO_02811.
24. 3-Oxohexanoyl-CoA <=> Butanoyl-CoA + Acetyl-CoA. Acetyl-CoA + Butanoyl-CoA <=> CoA + 3-Oxohexanoyl-CoA (R01177, EC 2.3.1.16, 2.3.1.9). Catalysed by acetyl-CoA C-acetyltransferase: RSPPHO_00160, RSPPHO_00502, RSPPHO_02420; acetyl-CoA acyltransferase: RSPPHO_02813.
25. Butanoyl-CoA <=> Crotonoyl-CoA. Reaction R01175.
26. Crotonoyl-CoA <=> (S)-3-Hydroxybutanoyl-CoA. (S)-3-Hydroxybutanoyl-CoA <=> Crotonoyl-CoA + H2O (R03026, EC 4.2.1.17). Catalysed by enoyl-CoA hydratase: RSPPHO_01357.
27. (S)-3-Hydroxybutanoyl-CoA <=> Acetoacetyl-CoA. (S)-3-Hydroxybutanoyl-CoA + NAD+ <=> Acetoacetyl-CoA + NADH + H+ (R01975, EC 1.1.1.35). Catalysed by 3-hydroxyacyl-CoA dehydrogenase: RSPPHO_02811.
28. Acetoacetyl-CoA <=> Acetyl-CoA. 2 Acetyl-CoA <=> CoA + Acetoacetyl-CoA (R00238, EC 2.3.1.16, 2.3.1.9). Catalysed by acetyl-CoA C-acetyltransferase: RSPPHO_00160, RSPPHO_00502, RSPPHO_02420; acetyl-CoA acyltransferase: RSPPHO_02813.

[Reaction sequence 41 (genes listed for only part of it)]
1. Acetyl-CoA <=> Pyruvate. Reaction R01196 (RSPPHO_02557, RSPPHO_02556, nifJ), as in the alternative to steps 1-3 of reaction sequence 24. Alternatively: Reaction R10866 (nifJ), as in the alternative to steps 1-3 of reaction sequence 24.
2. Pyruvate <=> Phosphoenolpyruvate. Reaction R00206 (RSPPHO_01903), as in step 2 of reaction sequence 38.
3. Phosphoenolpyruvate <=> Oxaloacetate. Orthophosphate + Oxaloacetate <=> H2O + Phosphoenolpyruvate + CO2 (R00345, EC 4.1.1.31). Catalysed by phosphoenolpyruvate carboxylase: ppc (RSPPHO_02107).
  Alternative to steps 2-3: Pyruvate <=> Oxaloacetate. ATP + Pyruvate + HCO3- <=> ADP + Orthophosphate + Oxaloacetate (R00344, EC 6.4.1.1). Catalysed by pyruvate carboxylase: RSPPHO_03092.
4. Oxaloacetate <=> (S)-Malate. Reaction R00342 (mdh), as in step 10 of reaction sequence 2.
5. (S)-Malate <=> Fumarate. Reaction R01082 (RSPPHO_02900), as in step 9 of reaction sequence 2.
6. Fumarate <=> Succinate. Reaction R02164 (RSPPHO_02511, RSPPHO_02510, RSPPHO_02513, RSPPHO_02512), as in step 8 of reaction sequence 2.
7. Succinate <=> Succinyl-CoA. Reaction R00405 (RSPPHO_02648, sucC), as in step 7 of reaction sequence 2.
8. Succinyl-CoA <=> 2-Oxoglutarate. Reaction R01197 (RSPPHO_02557, RSPPHO_02556), as in the alternative to steps 4-5 of reaction sequence 2.
9. 2-Oxoglutarate <=> Isocitrate. Reaction R00267 (RSPPHO_01017), as in step 3 of reaction sequence 2.
10. Isocitrate <=> cis-Aconitate. Reaction R01900 (RSPPHO_02503, RSPPHO_02504), as in step 2 of reaction sequence 2.
11. cis-Aconitate <=> Citrate. Reaction R01325 (RSPPHO_02503, RSPPHO_02504), as in step 2 of reaction sequence 2.
12. Citrate <=> (3S)-Citryl-CoA. Reaction R01322.
13. (3S)-Citryl-CoA <=> Oxaloacetate + Acetyl-CoA. Reaction R00354.

[Reaction sequence 42 (genes listed for only part of it)]
1. Acetyl-CoA <=> Acetoacetyl-CoA. Reaction R00238 (RSPPHO_00160, RSPPHO_00502, RSPPHO_02420, RSPPHO_02813), as in step 28 of reaction sequence 40.
2. Acetoacetyl-CoA <=> (R)-3-Hydroxybutanoyl-CoA. (R)-3-Hydroxybutanoyl-CoA + NADP+ <=> Acetoacetyl-CoA + NADPH + H+ (R01977, EC 1.1.1.36). Catalysed by acetoacetyl-CoA reductase: RSPPHO_02421.
3. (R)-3-Hydroxybutanoyl-CoA <=> Crotonoyl-CoA. (R)-3-Hydroxybutanoyl-CoA <=> Crotonoyl-CoA + H2O (R03027, EC 4.2.1.55). Catalysed by 3-hydroxybutyryl-CoA dehydratase: RSPPHO_02542.
4. Crotonoyl-CoA <=> (2S)-Ethylmalonyl-CoA. (2S)-Ethylmalonyl-CoA + NADP+ <=> Crotonoyl-CoA + CO2 + NADPH + H+ (R09291, EC 1.3.1.85). Catalysed by crotonyl-CoA carboxylase/reductase: RSPPHO_00638.
5. (2S)-Ethylmalonyl-CoA <=> (2R)-Ethylmalonyl-CoA (R09979, EC 5.1.99.1). Catalysed by methylmalonyl-CoA/ethylmalonyl-CoA epimerase: RSPPHO_02711.
6. (2R)-Ethylmalonyl-CoA <=> (2S)-Methylsuccinyl-CoA. Reaction R09292.
7. (2S)-Methylsuccinyl-CoA <=> 2-Methylfumaryl-CoA. (2S)-Methylsuccinyl-CoA + Electron-transferring flavoprotein <=> 2-Methylfumaryl-CoA + Reduced electron-transferring flavoprotein (R09293, EC 1.3.8.12). Catalysed by (2S)-methylsuccinyl-CoA dehydrogenase: RSPPHO_00637.
8. 2-Methylfumaryl-CoA <=> L-erythro-3-Methylmalyl-CoA. L-erythro-3-Methylmalyl-CoA <=> 2-Methylfumaryl-CoA + H2O (R05076, EC 4.2.1.148). Catalysed by 2-methylfumaryl-CoA hydratase: RSPPHO_01637.
9. L-erythro-3-Methylmalyl-CoA <=> Propanoyl-CoA + Glyoxylate. Propanoyl-CoA + Glyoxylate <=> L-erythro-3-Methylmalyl-CoA (R00934, EC 4.1.3.24). Catalysed by malyl-CoA/(S)-citramalyl-CoA lyase: RSPPHO_00107.
10. Glyoxylate <=> L-Malyl-CoA. L-Malyl-CoA <=> Acetyl-CoA + Glyoxylate (R00473, EC 4.1.3.24). Catalysed by malyl-CoA/(S)-citramalyl-CoA lyase: RSPPHO_00107.
11. L-Malyl-CoA <=> (S)-Malate. Reaction R10612.
12. From the product of step 9: Propanoyl-CoA <=> (S)-Methylmalonyl-CoA. Reaction R01859 (RSPPHO_00293, RSPPHO_00294), as in step 1 of reaction sequence 32.
13. (S)-Methylmalonyl-CoA <=> (R)-Methylmalonyl-CoA. Reaction R02765 (RSPPHO_02711), as in step 2 of reaction sequence 32.
14. (R)-Methylmalonyl-CoA <=> Succinyl-CoA. Reaction R00833 (RSPPHO_02427, RSPPHO_02428, RSPPHO_00082), as in step 3 of reaction sequence 32.

[Reaction sequence 43 (genes listed for only part of it)]
1. 5-Phospho-alpha-D-ribose 1-diphosphate + L-Glutamine <=> 5-Phosphoribosylamine. 5-Phosphoribosylamine + Diphosphate + L-Glutamate <=> L-Glutamine + 5-Phospho-alpha-D-ribose 1-diphosphate + H2O (R01072, EC 2.4.2.14). Catalysed by amidophosphoribosyltransferase: RSPPHO_01417.
2. 5-Phosphoribosylamine <=> 5'-Phosphoribosylglycinamide. ATP + 5-Phosphoribosylamine + Glycine <=> ADP + Orthophosphate + 5'-Phosphoribosylglycinamide (R04144, EC 6.3.4.13). Catalysed by phosphoribosylamine---glycine ligase: RSPPHO_01341.
3. 5'-Phosphoribosylglycinamide <=> 5'-Phosphoribosyl-N-formylglycinamide. Reaction R04325 or R06974.
4. 5'-Phosphoribosyl-N-formylglycinamide <=> 2-(Formamido)-N1-(5'-phosphoribosyl)acetamidine. ATP + 5'-Phosphoribosyl-N-formylglycinamide + L-Glutamine + H2O <=> ADP + Orthophosphate + 2-(Formamido)-N1-(5'-phosphoribosyl)acetamidine + L-Glutamate (R04463, EC 6.3.5.3). Catalysed by phosphoribosylformylglycinamidine synthase subunit PurS: RSPPHO_03054; phosphoribosylformylglycinamidine synthase subunit PurQ / glutaminase: purQ (RSPPHO_03053); phosphoribosylformylglycinamidine synthase subunit PurL: purL (RSPPHO_03052).
5. 2-(Formamido)-N1-(5'-phosphoribosyl)acetamidine <=> Aminoimidazole ribotide. ATP + 2-(Formamido)-N1-(5'-phosphoribosyl)acetamidine <=> ADP + Orthophosphate + Aminoimidazole ribotide (R04208, EC 6.3.3.1). Catalysed by phosphoribosylformylglycinamidine cyclo-ligase: purM (RSPPHO_01466).
6. Aminoimidazole ribotide <=> 5-Carboxyamino-1-(5-phospho-D-ribosyl)imidazole. ATP + Aminoimidazole ribotide + HCO3- <=> ADP + Orthophosphate + 5-Carboxyamino-1-(5-phospho-D-ribosyl)imidazole (R07404, EC 6.3.4.18). Catalysed by 5-(carboxyamino)imidazole ribonucleotide synthase: RSPPHO_00997.
7. 5-Carboxyamino-1-(5-phospho-D-ribosyl)imidazole <=> 1-(5-Phospho-D-ribosyl)-5-amino-4-imidazolecarboxylate (R07405, EC 5.4.99.18). Catalysed by 5-(carboxyamino)imidazole ribonucleotide mutase: RSPPHO_00998.
8. 1-(5-Phospho-D-ribosyl)-5-amino-4-imidazolecarboxylate <=> 1-(5'-Phosphoribosyl)-5-amino-4-(N-succinocarboxamide)-imidazole. ATP + 1-(5-Phospho-D-ribosyl)-5-amino-4-imidazolecarboxylate + L-Aspartate <=> ADP + Orthophosphate + 1-(5'-Phosphoribosyl)-5-amino-4-(N-succinocarboxamide)-imidazole (R04591, EC 6.3.2.6). Catalysed by phosphoribosylaminoimidazole-succinocarboxamide synthase: RSPPHO_03055.
9. 1-(5'-Phosphoribosyl)-5-amino-4-(N-succinocarboxamide)-imidazole <=> 1-(5'-Phosphoribosyl)-5-amino-4-imidazolecarboxamide. 1-(5'-Phosphoribosyl)-5-amino-4-(N-succinocarboxamide)-imidazole <=> Fumarate + 1-(5'-Phosphoribosyl)-5-amino-4-imidazolecarboxamide (R04559, EC 4.3.2.2). Catalysed by adenylosuccinate lyase: RSPPHO_03203.
10. 1-(5'-Phosphoribosyl)-5-amino-4-imidazolecarboxamide <=> 1-(5'-Phosphoribosyl)-5-formamido-4-imidazolecarboxamide. 10-Formyltetrahydrofolate + 1-(5'-Phosphoribosyl)-5-amino-4-imidazolecarboxamide <=> Tetrahydrofolate + 1-(5'-Phosphoribosyl)-5-formamido-4-imidazolecarboxamide (R04560, EC 2.1.2.3). Catalysed by phosphoribosylaminoimidazolecarboxamide formyltransferase / IMP cyclohydrolase: purH (RSPPHO_01055).
11. 1-(5'-Phosphoribosyl)-5-formamido-4-imidazolecarboxamide <=> IMP. IMP + H2O <=> 1-(5'-Phosphoribosyl)-5-formamido-4-imidazolecarboxamide (R01127, EC 3.5.4.10). Catalysed by phosphoribosylaminoimidazolecarboxamide formyltransferase / IMP cyclohydrolase: purH.

[Reaction sequence 44 (genes listed for only part of it)]
1. Uroporphyrinogen III <=> Precorrin 2. 2 S-Adenosyl-L-methionine + Uroporphyrinogen III <=> 2 S-Adenosyl-L-homocysteine + Precorrin 2 (R03194, EC 2.1.1.107). Catalysed by uroporphyrin-III C-methyltransferase / precorrin-2 dehydrogenase / sirohydrochlorin ferrochelatase: cysG (RSPPHO_00687); uroporphyrin-III C-methyltransferase: RSPPHO_00740.
2. Precorrin 2 <=> Sirohydrochlorin. Precorrin 2 + NAD+ <=> Sirohydrochlorin + NADH + H+ (R03947, EC 1.3.1.76). Catalysed by uroporphyrin-III C-methyltransferase / precorrin-2 dehydrogenase / sirohydrochlorin ferrochelatase: cysG.
3. Sirohydrochlorin <=> Cobalt-sirohydrochlorin. Reaction R05807.
4. Cobalt-sirohydrochlorin <=> Cobalt-factor III. Cobalt-sirohydrochlorin + S-Adenosyl-L-methionine <=> Cobalt-factor III + S-Adenosyl-L-homocysteine (R05808, EC 2.1.1.151). Catalysed by precorrin-2/cobalt-factor-2 C20-methyltransferase: cobI (RSPPHO_02754).
5. Cobalt-factor III <=> Cobalt-precorrin 4. S-Adenosyl-L-methionine + Cobalt-factor III + Reduced acceptor <=> S-Adenosyl-L-homocysteine + Cobalt-precorrin 4 + Acceptor (R11580, EC 2.1.1.272). Catalysed by precorrin-3B C17-methyltransferase / cobalt-factor III methyltransferase: RSPPHO_02756.
6. Cobalt-precorrin 4 <=> Cobalt-precorrin 5A. Cobalt-precorrin 4 + S-Adenosyl-L-methionine <=> Cobalt-precorrin 5A + S-Adenosyl-L-homocysteine (R05810, EC 2.1.1.271). Catalysed by precorrin-4/cobalt-precorrin-4 C11-methyltransferase: RSPPHO_01531.
7. Cobalt-precorrin 5A <=> Cobalt-precorrin 5B. Cobalt-precorrin 5A + H2O <=> Cobalt-precorrin 5B + Acetaldehyde (R07772, EC 3.7.1.12). Catalysed by cobalt-precorrin 5A hydrolase: RSPPHO_01532.
8. Cobalt-precorrin 5B <=> Cobalt-precorrin 6. Reaction R07773.
9. Cobalt-precorrin 6 <=> Cobalt-dihydro-precorrin 6. Reaction R05812.
10. Cobalt-dihydro-precorrin 6 <=> Cobalt-precorrin 7. Cobalt-dihydro-precorrin 6 + S-Adenosyl-L-methionine <=> Cobalt-precorrin 7 + S-Adenosyl-L-homocysteine + CO2 (R07774, EC 2.1.1.196). Catalysed by precorrin-6B C5,15-methyltransferase / cobalt-precorrin-6B C5,C15-methyltransferase: cobL (RSPPHO_00631).
11. Cobalt-precorrin 7 <=> Cobalt-precorrin 8. Cobalt-precorrin 7 + S-Adenosyl-L-methionine <=> Cobalt-precorrin 8 + S-Adenosyl-L-homocysteine (R07775, EC 2.1.1.289). Catalysed by precorrin-6B C5,15-methyltransferase / cobalt-precorrin-6B C5,C15-methyltransferase: cobL.
12. Cobalt-precorrin 8 <=> Cobyrinate (R05814, EC 5.4.99.60). Catalysed by precorrin-8X/cobalt-precorrin-8 methylmutase: cobH (RSPPHO_02755).
13. Cobyrinate <=> Cob(II)yrinate a,c diamide. Cobyrinate + 2 L-Glutamine + 2 ATP + 2 H2O <=> Cob(II)yrinate a,c diamide + 2 L-Glutamate + 2 ADP + 2 Orthophosphate (R05815, EC 6.3.5.11). Catalysed by cobyrinic acid a,c-diamide synthase: RSPPHO_00758.

[Reaction sequence 45 (genes listed for only part of it)]
1. GTP <=> Formamidopyrimidine nucleoside triphosphate. GTP + H2O <=> Formamidopyrimidine nucleoside triphosphate (R00428, EC 3.5.4.16). Catalysed by GTP cyclohydrolase IA: RSPPHO_01153.
2. Formamidopyrimidine nucleoside triphosphate <=> 2,5-Diaminopyrimidine nucleoside triphosphate. Formamidopyrimidine nucleoside triphosphate + H2O <=> 2,5-Diaminopyrimidine nucleoside triphosphate + Formate (R05046, EC 3.5.4.16). Catalysed by GTP cyclohydrolase IA: RSPPHO_01153.
3. 2,5-Diaminopyrimidine nucleoside triphosphate <=> 2,5-Diamino-6-(5'-triphosphoryl-3',4'-trihydroxy-2'-oxopentyl)-amino-4-oxopyrimidine (R05048, EC 3.5.4.16). Catalysed by GTP cyclohydrolase IA: RSPPHO_01153.
4. 2,5-Diamino-6-(5'-triphosphoryl-3',4'-trihydroxy-2'-oxopentyl)-amino-4-oxopyrimidine <=> 7,8-Dihydroneopterin 3'-triphosphate. 7,8-Dihydroneopterin 3'-triphosphate + H2O <=> 2,5-Diamino-6-(5'-triphosphoryl-3',4'-trihydroxy-2'-oxopentyl)-amino-4-oxopyrimidine (R04639, EC 3.5.4.16). Catalysed by GTP cyclohydrolase IA: RSPPHO_01153.
5. 7,8-Dihydroneopterin 3'-triphosphate <=> Dihydroneopterin phosphate. Reaction R04638.
6. Dihydroneopterin phosphate <=> 7,8-Dihydroneopterin. Reaction R04621.
7. 7,8-Dihydroneopterin <=> 6-(Hydroxymethyl)-7,8-dihydropterin. 7,8-Dihydroneopterin <=> Glycolaldehyde + 6-(Hydroxymethyl)-7,8-dihydropterin (R03504, EC 4.1.2.25). Catalysed by 7,8-dihydroneopterin aldolase/epimerase/oxygenase: RSPPHO_02227.
8. 6-(Hydroxymethyl)-7,8-dihydropterin <=> 6-Hydroxymethyl-7,8-dihydropterin diphosphate. ATP + 6-(Hydroxymethyl)-7,8-dihydropterin <=> AMP + 6-Hydroxymethyl-7,8-dihydropterin diphosphate (R03503, EC 2.7.6.3). Catalysed by 2-amino-4-hydroxy-6-hydroxymethyldihydropteridine diphosphokinase: RSPPHO_01006.
9. From the product of step 7: 6-(Hydroxymethyl)-7,8-dihydropterin <=> Dihydropteroate. 6-(Hydroxymethyl)-7,8-dihydropterin + 4-Aminobenzoate <=> Dihydropteroate + H2O (R03066, EC 2.5.1.15). Catalysed by dihydropteroate synthase: RSPPHO_03109.
10. From the product of step 8: 6-Hydroxymethyl-7,8-dihydropterin diphosphate <=> Dihydropteroate. 6-Hydroxymethyl-7,8-dihydropterin diphosphate + 4-Aminobenzoate <=> Diphosphate + Dihydropteroate (R03067, EC 2.5.1.15). Catalysed by dihydropteroate synthase: RSPPHO_03109.
11. Dihydropteroate <=> Dihydrofolate. ATP + Dihydropteroate + L-Glutamate <=> ADP + Orthophosphate + Dihydrofolate (R02237, EC 6.3.2.12, 6.3.2.17). Catalysed by dihydrofolate synthase / folylpolyglutamate synthase: RSPPHO_02316.
12. Dihydrofolate <=> Tetrahydrofolate. Reaction R00936 or R00939.

[Reaction sequence 46 (genes listed for only part of it)]
1. Uroporphyrinogen III <=> Precorrin 2. Reaction R03194 (cysG, RSPPHO_00740), as in step 1 of reaction sequence 44.
2. Precorrin 2 <=> Precorrin 3A. S-Adenosyl-L-methionine + Precorrin 2 <=> S-Adenosyl-L-homocysteine + Precorrin 3A + H+ (R03948, EC 2.1.1.130). Catalysed by precorrin-2/cobalt-factor-2 C20-methyltransferase: cobI.
3. Precorrin 3A <=> Precorrin 3B. Reaction R05217.
4. Precorrin 3B <=> Precorrin 4. S-Adenosyl-L-methionine + Precorrin 3B <=> S-Adenosyl-L-homocysteine + Precorrin 4 (R05180, EC 2.1.1.131). Catalysed by precorrin-3B C17-methyltransferase / cobalt-factor III methyltransferase: RSPPHO_02756.
5. Precorrin 4 <=> Precorrin 5. S-Adenosyl-L-methionine + Precorrin 4 <=> S-Adenosyl-L-homocysteine + Precorrin 5 (R05181, EC 2.1.1.133). Catalysed by precorrin-4/cobalt-precorrin-4 C11-methyltransferase: RSPPHO_01531.
6. Precorrin 5 <=> Precorrin 6X. Precorrin 6X + Acetate + S-Adenosyl-L-homocysteine <=> Precorrin 5 + S-Adenosyl-L-methionine + H2O (R05219, EC 2.1.1.152). Catalysed by precorrin-6A synthase: RSPPHO_00629.
7. Precorrin 6X <=> Precorrin 6Y. Reaction R05150.
8. Precorrin 6Y <=> Precorrin 8X. 2 S-Adenosyl-L-methionine + Precorrin 6Y <=> 2 S-Adenosyl-L-homocysteine + Precorrin 8X + CO2 (R05149, EC 2.1.1.132). Catalysed by precorrin-6B C5,15-methyltransferase / cobalt-precorrin-6B C5,C15-methyltransferase: cobL.
9. Precorrin 8X <=> Hydrogenobyrinate (R05177, EC 5.4.99.61). Catalysed by precorrin-8X/cobalt-precorrin-8 methylmutase: cobH.
10. Hydrogenobyrinate <=> Hydrogenobyrinate a,c diamide. Hydrogenobyrinate + 2 L-Glutamine + 2 ATP + 2 H2O <=> Hydrogenobyrinate a,c diamide + 2 Orthophosphate + 2 L-Glutamate + 2 ADP (R05224, EC 6.3.5.9). Catalysed by cobyrinic acid a,c-diamide synthase: RSPPHO_00758.
11. Hydrogenobyrinate a,c diamide <=> Cob(II)yrinate a,c diamide. Hydrogenobyrinate a,c diamide + Cobalt ion + ATP + H2O <=> Cob(II)yrinate a,c diamide + Orthophosphate + ADP + H+ (R05227, EC 6.6.1.2). Catalysed by cobaltochelatase CobN: RSPPHO_01645; cobaltochelatase CobS: RSPPHO_01052; cobaltochelatase CobT: RSPPHO_02042.

[Reaction sequence 47 (genes listed for only part of it)]
1. GTP <=> 2,5-Diamino-6-(5-phospho-D-ribosylamino)pyrimidin-4(3H)-one. GTP + 4 H2O <=> Formate + 2,5-Diamino-6-(5-phospho-D-ribosylamino)pyrimidin-4(3H)-one + 2 Orthophosphate (R00425, EC 3.5.4.25). Catalysed by GTP cyclohydrolase II: RSPPHO_01053; 3,4-dihydroxy 2-butanone 4-phosphate synthase / GTP cyclohydrolase II: RSPPHO_00914.
2. 2,5-Diamino-6-(5-phospho-D-ribosylamino)pyrimidin-4(3H)-one <=> 5-Amino-6-(5'-phosphoribosylamino)uracil. 2,5-Diamino-6-(5-phospho-D-ribosylamino)pyrimidin-4(3H)-one + H2O <=> 5-Amino-6-(5'-phosphoribosylamino)uracil + Ammonia (R03459, EC 3.5.4.26). Catalysed by diaminohydroxyphosphoribosylaminopyrimidine deaminase / 5-amino-6-(5-phosphoribosylamino)uracil reductase: RSPPHO_00916.
3. 5-Amino-6-(5'-phosphoribosylamino)uracil <=> 5-Amino-6-(5'-phospho-D-ribitylamino)uracil. 5-Amino-6-(5'-phospho-D-ribitylamino)uracil + NADP+ <=> 5-Amino-6-(5'-phosphoribosylamino)uracil + NADPH + H+ (R03458, EC 1.1.1.193). Catalysed by diaminohydroxyphosphoribosylaminopyrimidine deaminase / 5-amino-6-(5-phosphoribosylamino)uracil reductase: RSPPHO_00916.
4. 5-Amino-6-(5'-phospho-D-ribitylamino)uracil <=> 5-Amino-6-(1-D-ribitylamino)uracil. Reaction R07280.
5. New starting compound: D-Ribulose 5-phosphate <=> L-3,4-Dihydroxybutan-2-one 4-phosphate. D-Ribulose 5-phosphate <=> L-3,4-Dihydroxybutan-2-one 4-phosphate + Formate (R07281, EC 4.1.99.12). Catalysed by 3,4-dihydroxy 2-butanone 4-phosphate synthase / GTP cyclohydrolase II: RSPPHO_00914.
6. 5-Amino-6-(1-D-ribitylamino)uracil + L-3,4-Dihydroxybutan-2-one 4-phosphate <=> 6,7-Dimethyl-8-(D-ribityl)lumazine. 5-Amino-6-(1-D-ribitylamino)uracil + L-3,4-Dihydroxybutan-2-one 4-phosphate <=> 6,7-Dimethyl-8-(D-ribityl)lumazine + 2 H2O + Orthophosphate (R04457, EC 2.5.1.78). Catalysed by 6,7-dimethyl-8-ribityllumazine synthase: RSPPHO_00913.
7. 6,7-Dimethyl-8-(D-ribityl)lumazine <=> Riboflavin. 2 6,7-Dimethyl-8-(D-ribityl)lumazine <=> Riboflavin + 5-Amino-6-(1-D-ribitylamino)uracil (R00066, EC 2.5.1.9). Catalysed by riboflavin synthase: RSPPHO_00915.
8. Riboflavin <=> FMN. ATP + Riboflavin <=> ADP + FMN (R00549, EC 2.7.1.26). Catalysed by riboflavin kinase / FMN adenylyltransferase: RSPPHO_02541.
9. FMN <=> FAD. ATP + FMN <=> Diphosphate + FAD (R00161, EC 2.7.7.2). Catalysed by riboflavin kinase / FMN adenylyltransferase: RSPPHO_02541.

[Reaction sequence 48]
1. ADP <=> dADP. dADP + Thioredoxin disulfide + H2O <=> Thioredoxin + ADP (R02017, EC 1.17.4.1). Catalysed by ribonucleoside-diphosphate reductase alpha chain: RSPPHO_01010.
2. dADP <=> dATP. ATP + dADP <=> ADP + dATP (R01137, EC 2.7.4.6). Catalysed by nucleoside-diphosphate kinase: ndk.
3. New starting compound: GDP <=> dGDP. dGDP + Thioredoxin disulfide + H2O <=> GDP + Thioredoxin (R02019, EC 1.17.4.1). Catalysed by ribonucleoside-diphosphate reductase alpha chain: RSPPHO_01010.
4. dGDP <=> dGTP. ATP + dGDP <=> ADP + dGTP (R01857, EC 2.7.4.6). Catalysed by nucleoside-diphosphate kinase: ndk.
5. New starting compound: CDP <=> dCDP. dCDP + Thioredoxin disulfide + H2O <=> Thioredoxin + CDP (R02024, EC 1.17.4.1). Catalysed by ribonucleoside-diphosphate reductase alpha chain: RSPPHO_01010.
6. dCDP <=> dCTP. ATP + dCDP <=> ADP + dCTP (R02326, EC 2.7.4.6). Catalysed by nucleoside-diphosphate kinase: ndk.
7. New starting compound: UDP <=> dUDP. dUDP + Thioredoxin disulfide + H2O <=> Thioredoxin + UDP (R02018, EC 1.17.4.1). Catalysed by ribonucleoside-diphosphate reductase alpha chain: RSPPHO_01010.
8. dUDP <=> dUTP. ATP + dUDP <=> ADP + dUTP (R02331, EC 2.7.4.6). Catalysed by nucleoside-diphosphate kinase: ndk.

[Reaction sequence 49 (genes listed for only part of it)]
1. UDP-N-acetyl-alpha-D-glucosamine <=> UDP-3-O-(3-hydroxytetradecanoyl)-N-acetylglucosamine. (3R)-3-Hydroxytetradecanoyl-[acyl-carrier protein] + UDP-N-acetyl-alpha-D-glucosamine <=> Acyl-carrier protein + UDP-3-O-(3-hydroxytetradecanoyl)-N-acetylglucosamine (R04567, EC 2.3.1.129). Catalysed by UDP-N-acetylglucosamine acyltransferase: RSPPHO_00156.
2. UDP-3-O-(3-hydroxytetradecanoyl)-N-acetylglucosamine <=> UDP-3-O-(3-hydroxytetradecanoyl)-D-glucosamine. UDP-3-O-(3-hydroxytetradecanoyl)-N-acetylglucosamine + H2O <=> UDP-3-O-(3-hydroxytetradecanoyl)-D-glucosamine + Acetate (R04587, EC 3.5.1.108). Catalysed by UDP-3-O-[3-hydroxymyristoyl] N-acetylglucosamine deacetylase: RSPPHO_02653.
3. UDP-3-O-(3-hydroxytetradecanoyl)-D-glucosamine <=> UDP-2,3-bis(3-hydroxytetradecanoyl)glucosamine. UDP-3-O-(3-hydroxytetradecanoyl)-D-glucosamine + (3R)-3-Hydroxytetradecanoyl-[acyl-carrier protein] <=> UDP-2,3-bis(3-hydroxytetradecanoyl)glucosamine + Acyl-carrier protein (R04550, EC 2.3.1.191). Catalysed by UDP-3-O-[3-hydroxymyristoyl] glucosamine N-acyltransferase: RSPPHO_02820.
4. UDP-2,3-bis(3-hydroxytetradecanoyl)glucosamine <=> Lipid X. UDP-2,3-bis(3-hydroxytetradecanoyl)glucosamine + H2O <=> UMP + Lipid X (R04549, EC 3.6.1.54). Catalysed by UDP-2,3-diacylglucosamine hydrolase: RSPPHO_00157.
5. UDP-2,3-bis(3-hydroxytetradecanoyl)glucosamine + Lipid X <=> Lipid A disaccharide. UDP-2,3-bis(3-hydroxytetradecanoyl)glucosamine + Lipid X <=> UDP + Lipid A disaccharide (R04606, EC 2.4.1.182). Catalysed by lipid-A-disaccharide synthase: RSPPHO_00158.
6. Lipid A disaccharide <=> 2,3,2'3'-Tetrakis(3-hydroxytetradecanoyl)-D-glucosaminyl-1,6-beta-D-glucosamine 1,4'-bisphosphate. ATP + Lipid A disaccharide <=> ADP + 2,3,2'3'-Tetrakis(3-hydroxytetradecanoyl)-D-glucosaminyl-1,6-beta-D-glucosamine 1,4'-bisphosphate (R04657, EC 2.7.1.130). Catalysed by tetraacyldisaccharide 4'-kinase: lpxK (RSPPHO_03061).
7. 2,3,2'3'-Tetrakis(3-hydroxytetradecanoyl)-D-glucosaminyl-1,6-beta-D-glucosamine 1,4'-bisphosphate <=> 3-Deoxy-D-manno-octulosonyl-lipid IV(A). 2,3,2'3'-Tetrakis(3-hydroxytetradecanoyl)-D-glucosaminyl-1,6-beta-D-glucosamine 1,4'-bisphosphate + CMP-3-deoxy-D-manno-octulosonate <=> 3-Deoxy-D-manno-octulosonyl-lipid IV(A) + CMP (R04658, EC 2.4.99.12). Catalysed by 3-deoxy-D-manno-octulosonic-acid transferase: RSPPHO_03062.
8. 3-Deoxy-D-manno-octulosonyl-lipid IV(A) <=> KDO2-lipid IVA. 3-Deoxy-D-manno-octulosonyl-lipid IV(A) + CMP-3-deoxy-D-manno-octulosonate <=> KDO2-lipid IVA + CMP (R05074, EC 2.4.99.13). Catalysed by 3-deoxy-D-manno-octulosonic-acid transferase: RSPPHO_03062.
9. KDO2-lipid IVA <=> Lauroyl-KDO2-lipid IV(A). Reaction R05146.
10. Lauroyl-KDO2-lipid IV(A) <=> KDO2-lipid A. Reaction R05075.

[Reaction sequence 50 (genes listed for only part of it)]
1. L-Glutamate <=> L-Glutamyl-tRNA(Glu). tRNA(Glu) + L-Glutamate + ATP <=> L-Glutamyl-tRNA(Glu) + Diphosphate + AMP (R05578, EC 6.1.1.17). Catalysed by glutamyl-tRNA synthetase: gltX1 (RSPPHO_00650), gltX2 (RSPPHO_01185).
2. L-Glutamyl-tRNA(Glu) <=> (S)-4-Amino-5-oxopentanoate. L-Glutamyl-tRNA(Glu) + NADPH + H+ <=> (S)-4-Amino-5-oxopentanoate + tRNA(Glu) + NADP+ (R04109, EC 1.2.1.70). Catalysed by glutamyl-tRNA reductase: hemA (RSPPHO_01677).
3. (S)-4-Amino-5-oxopentanoate <=> 5-Aminolevulinate. Reaction R02272.
4. 5-Aminolevulinate <=> Porphobilinogen. 2 5-Aminolevulinate <=> Porphobilinogen + 2 H2O (R00036, EC 4.2.1.24). Catalysed by porphobilinogen synthase: hemB (RSPPHO_02030).
5. Porphobilinogen <=> Hydroxymethylbilane. 4 Porphobilinogen + H2O <=> Hydroxymethylbilane + 4 Ammonia (R00084, EC 2.5.1.61). Catalysed by hydroxymethylbilane synthase: RSPPHO_02495.
6. Hydroxymethylbilane <=> Uroporphyrinogen III. Hydroxymethylbilane <=> Uroporphyrinogen III + H2O (R03165, EC 4.2.1.75). Catalysed by uroporphyrinogen-III synthase: RSPPHO_02494.
7. Uroporphyrinogen III <=> Coproporphyrinogen III. Uroporphyrinogen III <=> Coproporphyrinogen III + 4 CO2 (R03197, EC 4.1.1.37). Catalysed by uroporphyrinogen decarboxylase: hemE (RSPPHO_00921).
8. Coproporphyrinogen III <=> Protoporphyrinogen IX. Coproporphyrinogen III + 2 S-Adenosyl-L-methionine <=> Protoporphyrinogen IX + 2 CO2 + 2 L-Methionine + 2 5'-Deoxyadenosine (R06895, EC 1.3.98.3). Catalysed by oxygen-independent coproporphyrinogen III oxidase: RSPPHO_01630.

Name of this pathway: Metabolic pathways - Pararhodospirillum photometricum
KEGG pathway rpm01100
